Transport, periplasmatic in Acinetobacter junii CIP 107470 (part 1 of 2)
Subsystem of AGORA2 Acinetobacter junii CIP 107470, a genome-scale metabolic model of Acinetobacter junii CIP 107470, version 2.01. It holds 250 reactions.

1. 4-Aminobutanoate diffusion extracellular to periplasm (4ABUTtex)
   4-Aminobutanoate [extracellular space] <-> 4-Aminobutanoate [periplasm]

2. Transport of 4-Aminobutyrate  via Proton Symport, Reversible, periplasmatic (ABUTt2rpp)
   4-Aminobutanoate [periplasm] + proton [periplasm] <-> 4-Aminobutanoate [cytosol] + proton [cytosol]

3. (4-hydroxyphenyl)acetaldehyde diffusion extracellular to periplasm (4HOXPACDtex)
   (4-hydroxyphenyl)acetaldehyde [extracellular space] <-> (4-hydroxyphenyl)acetaldehyde [periplasm]

4. (4-hydroxyphenyl)acetaldehyde transport in via proton symport reversible, periplasmatic (4HOXPACDt2rpp)
   (4-hydroxyphenyl)acetaldehyde [periplasm] + proton [periplasm] <-> (4-hydroxyphenyl)acetaldehyde [cytosol] + proton [cytosol]

5. 4-hydroxyphenylacetate diffusion extracellular to periplasm (4HPHACtex)
   4-hydroxyphenylacetate [extracellular space] <-> 4-hydroxyphenylacetate [periplasm]

6. hydroxyphenylacetate transport in via proton symporter, periplasmatic (HPACt2rpp)
   4-hydroxyphenylacetate [periplasm] + proton [periplasm] <-> 4-hydroxyphenylacetate [cytosol] + proton [cytosol]

7. 7-Aminoclonazepam diffusion extracellular to periplasm (7A_CZPtex)
   7-Aminoclonazepam [extracellular space] <-> 7-Aminoclonazepam [periplasm]

8. 7-Aminoclonazepam transport, reversible, hypothetical reaction, periplasmatic (t7ACZPpp)
   7-Aminoclonazepam [periplasm] <-> 7-Aminoclonazepam [cytosol]

9. acetaldehyde diffusion extracellular to periplasm (ACALDtex)
   Acetaldehyde [extracellular space] <-> Acetaldehyde [periplasm]

10. Acetaldehyde Reversible Transport, periplasmatic (ACALDtpp)
   Acetaldehyde [periplasm] <-> Acetaldehyde [cytosol]

11. acetate diffusion extracellular to periplasm (ACtex)
   Acetate [extracellular space] <-> Acetate [periplasm]

12. acetate transporter, periplasmatic (ACtrpp)
   Acetate [periplasm] <-> Acetate [cytosol]

13. Adenine diffusion extracellular to periplasm (ADEtex)
   Adenine [extracellular space] <-> Adenine [periplasm]

14. adenine transport in via proton symport, reversible, periplasmatic (ADEt2rpp)
   Adenine [periplasm] + proton [periplasm] <-> Adenine [cytosol] + proton [cytosol]

15. 2-Oxoglutarate diffusion extracellular to periplasm (AKGtex)
   2-Oxoglutarate [extracellular space] <-> 2-Oxoglutarate [periplasm]

16. 2-oxoglutarate reversible transport via symport, periplasmatic (AKGt2rpp)
   2-Oxoglutarate [periplasm] + proton [periplasm] <-> 2-Oxoglutarate [cytosol] + proton [cytosol]

17. L-alanyl-L-aspartate diffusion extracellular to periplasm (ALAASPtex)
   L-alanyl-L-aspartate [extracellular space] <-> L-alanyl-L-aspartate [periplasm]

18. L-alanyl-L-aspartate transport via ABC system, periplasmatic (ALAASPabcpp)
   L-alanyl-L-aspartate [periplasm] + ATP [cytosol] + Water [cytosol] -> ADP [cytosol] + L-alanyl-L-aspartate [cytosol] + proton [cytosol] + hydrogenphosphate [cytosol]

19. L-alanyl-L-glutamine diffusion extracellular to periplasm (ALAGLNtex)
   L-alanyl-L-glutamine [extracellular space] <-> L-alanyl-L-glutamine [periplasm]

20. L-alanyl-L-glutamine transport via ABC system, periplasmatic (ALAGLNabcpp)
   L-alanyl-L-glutamine [periplasm] + ATP [cytosol] + Water [cytosol] -> ADP [cytosol] + L-alanyl-L-glutamine [cytosol] + proton [cytosol] + hydrogenphosphate [cytosol]

21. L-alanyl-L-glutamate diffusion extracellular to periplasm (ALAGLUtex)
   L-alanyl-L-glutamate [extracellular space] <-> L-alanyl-L-glutamate [periplasm]

22. L-alanyl-L-glutamate transport via ABC system, periplasmatic (ALAGLUabcpp)
   L-alanyl-L-glutamate [periplasm] + ATP [cytosol] + Water [cytosol] -> ADP [cytosol] + L-alanyl-L-glutamate [cytosol] + proton [cytosol] + hydrogenphosphate [cytosol]

23. L-alanylglycine diffusion extracellular to periplasm (ALAGLYtex)
   L-alanylglycine [extracellular space] <-> L-alanylglycine [periplasm]

24. L-alanylglycine transport via ABC system, periplasmatic (ALAGLYabcpp)
   L-alanylglycine [periplasm] + ATP [cytosol] + Water [cytosol] -> ADP [cytosol] + L-alanylglycine [cytosol] + proton [cytosol] + hydrogenphosphate [cytosol]

25. L-alanyl-L-histidine diffusion extracellular to periplasm (ALAHIStex)
   L-alanyl-L-histidine [extracellular space] <-> L-alanyl-L-histidine [periplasm]

26. L-alanyl-L-histidine transport via ABC system, periplasmatic (ALAHISabcpp)
   L-alanyl-L-histidine [periplasm] + ATP [cytosol] + Water [cytosol] -> ADP [cytosol] + L-alanyl-L-histidine [cytosol] + proton [cytosol] + hydrogenphosphate [cytosol]

27. L-alanyl-L-leucine diffusion extracellular to periplasm (ALALEUtex)
   L-alanyl-L-leucine [extracellular space] <-> L-alanyl-L-leucine [periplasm]

28. L-alanyl-L-leucine transport via ABC system, periplasmatic (ALALEUabcpp)
   L-alanyl-L-leucine [periplasm] + ATP [cytosol] + Water [cytosol] -> ADP [cytosol] + L-alanyl-L-leucine [cytosol] + proton [cytosol] + hydrogenphosphate [cytosol]

29. L-alanyl-L-threonine diffusion extracellular to periplasm (ALATHRtex)
   L-alanyl-L-threonine [extracellular space] <-> L-alanyl-L-threonine [periplasm]

30. L-alanyl-L-threonine transport via ABC system, periplasmatic (ALATHRabcpp)
   L-alanyl-L-threonine [periplasm] + ATP [cytosol] + Water [cytosol] -> ADP [cytosol] + L-alanyl-L-threonine [cytosol] + proton [cytosol] + hydrogenphosphate [cytosol]

31. D-alanine diffusion extracellular to periplasm (ALA_Dtex)
   D-alanine [extracellular space] <-> D-alanine [periplasm]

32. D-Alanine Transport via Proton Symport, periplasmatic (DALAt2rpp)
   D-alanine [periplasm] + proton [periplasm] <-> D-alanine [cytosol] + proton [cytosol]

33. L-alanine diffusion extracellular to periplasm (ALA_Ltex)
   L-alanine [extracellular space] <-> L-alanine [periplasm]

34. Transport of Alanine via Pat4, periplasmatic (ALAPAT4tepp)
   L-alanine [periplasm] <-> L-alanine [cytosol]

35. L-alanine transport in via proton symport, periplasmatic (ALAt2pp)
   L-alanine [periplasm] + proton [periplasm] -> L-alanine [cytosol] + proton [cytosol]

36. Alanine-Sodium Symporter, periplasmatic (ALAt4pp)
   L-alanine [periplasm] + Sodium [periplasm] -> L-alanine [cytosol] + Sodium [cytosol]

37. 7-Amino Nitrozepam diffusion extracellular to periplasm (ANZPtex)
   7-Amino Nitrozepam [extracellular space] <-> 7-Amino Nitrozepam [periplasm]

38. 7-Amino Nitrozepam transport, reversible, hypothetical reaction, periplasmatic (tANZPpp)
   7-Amino Nitrozepam [periplasm] <-> 7-Amino Nitrozepam [cytosol]

39. L-arginine diffusion extracellular to periplasm (ARG_Ltex)
   L-arginine [extracellular space] <-> L-arginine [periplasm]

40. L-arganine reversible transport via proton symport, periplasmatic (ARGt2rpp)
   L-arginine [periplasm] + proton [periplasm] <-> L-arginine [cytosol] + proton [cytosol]

41. L-asparagine diffusion extracellular to periplasm (ASN_Ltex)
   L-asparagine [extracellular space] <-> L-asparagine [periplasm]

42. L-asparagine reversible transport via proton symport, periplasmatic (ASNt2rpp)
   L-asparagine [periplasm] + proton [periplasm] <-> L-asparagine [cytosol] + proton [cytosol]

43. L-aspartate diffusion extracellular to periplasm (ASP_Ltex)
   L-aspartate [extracellular space] <-> L-aspartate [periplasm]

44. L-aspartate reversible transport via proton symport, periplasmatic (ASPt2rpp)
   L-aspartate [periplasm] + proton [periplasm] <-> L-aspartate [cytosol] + proton [cytosol]

45. butanesulfonate diffusion extracellular to periplasm (BUTSO3tex)
   butanesulfonate [extracellular space] <-> butanesulfonate [periplasm]

46. butanesulfonate transport via ABC system, periplasmatic (BUTSO3abcpp)
   ATP [cytosol] + butanesulfonate [periplasm] + Water [cytosol] -> ADP [cytosol] + butanesulfonate [cytosol] + proton [cytosol] + hydrogenphosphate [cytosol]

47. chenodeoxycholate diffusion extracellular to periplasm (C02528tex)
   chenodeoxycholate [extracellular space] <-> chenodeoxycholate [periplasm]

48. calcium(2+) diffusion extracellular to periplasm (CA2tex), EC 3.6.3.8
   calcium(2+) [extracellular space] <-> calcium(2+) [periplasm]

49. Calcium transport via proton antiport, irreversible, periplasmatic (CAt4ipp)
   calcium(2+) [periplasm] + proton [cytosol] -> calcium(2+) [cytosol] + proton [periplasm]

50. cadmium transport out via ABC system, periplasmatic (CD2abc1pp)
   ATP [cytosol] + Cadmium [cytosol] + Water [cytosol] -> ADP [cytosol] + Cadmium [periplasm] + proton [cytosol] + hydrogenphosphate [cytosol]

51. cadmium transport out via antiport, reversible, periplasmatic (CD2t6rpp)
   Cadmium [cytosol] + proton [periplasm] + potassium [periplasm] <-> Cadmium [periplasm] + proton [cytosol] + potassium [cytosol]

52. Cadmium diffusion extracellular to periplasm (CD2tex)
   Cadmium [extracellular space] <-> Cadmium [periplasm]

53. potassium transport via uniport reversible (facilitated diffusion), periplasmatic (Kt1rpp)
   potassium [periplasm] <-> potassium [cytosol]

54. potassium proton antiporter irreversible, periplasmatic (Kt3pp)
   proton [periplasm] + potassium [cytosol] -> proton [cytosol] + potassium [periplasm]

55. potassium diffusion extracellular to periplasm (Ktex)
   potassium [extracellular space] <-> potassium [periplasm]

56. ZN2t4, periplasmatic (ZN2t4pp)
   proton [periplasm] + potassium [periplasm] + Zinc [cytosol] <-> proton [cytosol] + potassium [cytosol] + Zinc [periplasm]

57. Zinc diffusion extracellular to periplasm (ZN2tex)
   Zinc [extracellular space] <-> Zinc [periplasm]

58. zinc transport via ABC system, periplasmatic (ZNabcpp), EC 3.6.3.5
   ATP [cytosol] + Water [cytosol] + Zinc [periplasm] -> ADP [cytosol] + proton [cytosol] + hydrogenphosphate [cytosol] + Zinc [cytosol]

59. L-cysteinylglycine diffusion extracellular to periplasm (CGLYtex)
   L-cysteinylglycine [extracellular space] <-> L-cysteinylglycine [periplasm]

60. L-cysteinylglycine transport via ABC system, periplasmatic (CGLYabcpp)
   ATP [cytosol] + L-cysteinylglycine [periplasm] + Water [cytosol] -> ADP [cytosol] + L-cysteinylglycine [cytosol] + proton [cytosol] + hydrogenphosphate [cytosol]

61. Chloramphenicol diffusion extracellular to periplasm (CHLPHNCLtex)
   Chloramphenicol [extracellular space] <-> Chloramphenicol [periplasm]

62. Chloramphenicol transport, reversible, hypothetical reaction, periplasmatic (tCAPpp)
   Chloramphenicol [periplasm] <-> Chloramphenicol [cytosol]

63. Cholate diffusion extracellular to periplasm (CHOLATEtex)
   Cholate [extracellular space] <-> Cholate [periplasm]

64. Choline diffusion extracellular to periplasm (CHOLtex)
   Choline [extracellular space] <-> Choline [periplasm]

65. choline transport via proton symport, reversible, periplasmatic (CHLt2rpp)
   Choline [periplasm] + proton [periplasm] <-> Choline [cytosol] + proton [cytosol]

66. Citrate diffusion extracellular to periplasm (CITtex)
   Citrate [extracellular space] <-> Citrate [periplasm]

67. citrate transport in via proton symport, periplasmatic (CITt2pp)
   Citrate [periplasm] + proton [periplasm] -> Citrate [cytosol] + proton [cytosol]

68. Chloride diffusion extracellular to periplasm (CLtex)
   Chloride [extracellular space] <-> Chloride [periplasm]

69. Major Facilitator(MFS) TCDB:2.A.1.14.6, periplasmatic (r2137pp)
   Chloride [periplasm] <-> Chloride [cytosol]

70. carbon dioxide diffusion extracellular to periplasm (CO2tex)
   Carbon dioxide [extracellular space] <-> Carbon dioxide [periplasm]

71. CO2 Transporter via Diffusion, periplasmatic (CO2tpp)
   Carbon dioxide [periplasm] <-> Carbon dioxide [cytosol]

72. Co2+ diffusion extracellular to periplasm (COBALT2tex)
   Co2+ [extracellular space] <-> Co2+ [periplasm]

73. cobalt transport in/out via permease (no H+), periplasmatic (COBALTt5pp)
   Co2+ [cytosol] <-> Co2+ [periplasm]

74. Cu2+ diffusion extracellular to periplasm (CU2tex)
   Cu2+ [extracellular space] <-> Cu2+ [periplasm]

75. Copper transport via ABC system, periplasmatic (Cuabcpp)
   ATP [cytosol] + Cu2+ [periplasm] + Water [cytosol] -> ADP [cytosol] + Cu2+ [cytosol] + proton [cytosol] + hydrogenphosphate [cytosol]

76. Copper export via ATPase, periplasmatic (Cut1pp)
   ATP [cytosol] + Cu2+ [cytosol] + Water [cytosol] -> ADP [cytosol] + Cu2+ [periplasm] + proton [cytosol] + hydrogenphosphate [cytosol]

77. Clonazepam diffusion extracellular to periplasm (CZPtex)
   Clonazepam [extracellular space] <-> Clonazepam [periplasm]

78. Clonazepam transport, reversible, hypothetical reaction, periplasmatic (tCZPpp)
   Clonazepam [periplasm] <-> Clonazepam [cytosol]

79. deoxycholic acid diffusion extracellular to periplasm (DCHACtex)
   deoxycholic acid [extracellular space] <-> deoxycholic acid [periplasm]

80. glycochenodeoxycholate diffusion extracellular to periplasm (DGCHOLtex)
   glycochenodeoxycholate [extracellular space] <-> glycochenodeoxycholate [periplasm]

81. ethanesulfonate diffusion extracellular to periplasm (ETHSO3tex)
   ethanesulfonate [extracellular space] <-> ethanesulfonate [periplasm]

82. ethanesulfonate transport via ABC system, periplasmatic (ETHSO3abcpp)
   ATP [cytosol] + ethanesulfonate [periplasm] + Water [cytosol] -> ADP [cytosol] + ethanesulfonate [cytosol] + proton [cytosol] + hydrogenphosphate [cytosol]

83. ethanol diffusion extracellular to periplasm (ETOHtex)
   Ethanol [extracellular space] <-> Ethanol [periplasm]

84. ethanol reversible transport via proton symport, periplasmatic (ETOHt2rpp)
   Ethanol [periplasm] + proton [periplasm] <-> Ethanol [cytosol] + proton [cytosol]

85. Fe2+ diffusion extracellular to periplasm (FE2tex)
   Fe2+ [extracellular space] <-> Fe2+ [periplasm]

86. iron (II) transport via ABC system, periplasmatic (FE2abcpp)
   ATP [cytosol] + Fe2+ [periplasm] + Water [cytosol] -> ADP [cytosol] + Fe2+ [cytosol] + proton [cytosol] + hydrogenphosphate [cytosol]

87. Fe3+ diffusion extracellular to periplasm (FE3tex)
   Fe3+ [extracellular space] <-> Fe3+ [periplasm]

88. iron (III) transport via ABC system, periplasmatic (FE3abcpp), EC 3.6.3.30
   ATP [cytosol] + Fe3+ [periplasm] + Water [cytosol] -> ADP [cytosol] + Fe3+ [cytosol] + proton [cytosol] + hydrogenphosphate [cytosol]

89. Fumarate diffusion extracellular to periplasm (FUMtex)
   Fumarate [extracellular space] <-> Fumarate [periplasm]

90. fumarate reversible transport via symport, periplasmatic (FUMt2rpp)
   Fumarate [periplasm] + proton [periplasm] <-> Fumarate [cytosol] + proton [cytosol]

91. glycolaldehyde diffusion extracellular to periplasm (GCALDtex)
   glycolaldehyde [extracellular space] <-> glycolaldehyde [periplasm]

92. Glycoaldehydye reversible transport, periplasmatic (GCALDtpp)
   glycolaldehyde [periplasm] <-> glycolaldehyde [cytosol]

93. Glycocholate diffusion extracellular to periplasm (GCHOLAtex)
   glycocholate [extracellular space] <-> glycocholate [periplasm]

94. D-gluconate diffusion extracellular to periplasm (GLCNtex)
   D-gluconate [extracellular space] <-> D-gluconate [periplasm]

95. D-glucose diffusion extracellular to periplasm (GLC_Dtex)
   D-glucose [extracellular space] <-> D-glucose [periplasm]

96. L-glutamate diffusion extracellular to periplasm (GLU_Ltex)
   L-glutamate [extracellular space] <-> L-glutamate [periplasm]

97. L-glutamate transport via proton symport, reversible, periplasmatic (GLUt2rpp)
   L-glutamate [periplasm] + proton [periplasm] <-> L-glutamate [cytosol] + proton [cytosol]

98. Na+/glutamate symport (reversible), periplasmatic (GLUt4rpp)
   L-glutamate [periplasm] + Sodium [periplasm] <-> L-glutamate [cytosol] + Sodium [cytosol]

99. Glycyl-L-asparagine diffusion extracellular to periplasm (GLYASNtex)
   Glycyl-L-asparagine [extracellular space] <-> Glycyl-L-asparagine [periplasm]

100. Glycyl-L-asparagine transport via ABC system, periplasmatic (GLYASNabcpp)
   ATP [cytosol] + Glycyl-L-asparagine [periplasm] + Water [cytosol] -> ADP [cytosol] + Glycyl-L-asparagine [cytosol] + proton [cytosol] + hydrogenphosphate [cytosol]

101. Glycyl-L-aspartate diffusion extracellular to periplasm (GLYASPtex)
   Glycyl-L-aspartate [extracellular space] <-> Glycyl-L-aspartate [periplasm]

102. Glycyl-L-aspartate transport via ABC system, periplasmatic (GLYASPabcpp)
   ATP [cytosol] + Glycyl-L-aspartate [periplasm] + Water [cytosol] -> ADP [cytosol] + Glycyl-L-aspartate [cytosol] + proton [cytosol] + hydrogenphosphate [cytosol]

103. Gly-Cys diffusion extracellular to periplasm (GLYCYStex)
   Gly-Cys [extracellular space] <-> Gly-Cys [periplasm]

104. Gly-Cys ABC transporter, periplasmatic (GLYCYSabcpp)
   ATP [cytosol] + Gly-Cys [periplasm] + Water [cytosol] -> ADP [cytosol] + Gly-Cys [cytosol] + proton [cytosol] + hydrogenphosphate [cytosol]

105. Glycerol diffusion extracellular to periplasm (GLYCtex)
   Glycerol [extracellular space] <-> Glycerol [periplasm]

106. Glycerol Transport via Channel, periplasmatic (GLYCtpp)
   Glycerol [cytosol] <-> Glycerol [periplasm]

107. Glycyl-L-glutamine diffusion extracellular to periplasm (GLYGLNtex)
   Glycyl-L-glutamine [extracellular space] <-> Glycyl-L-glutamine [periplasm]

108. Glycyl-L-glutamine transport via ABC system, periplasmatic (GLYGLNabcpp)
   ATP [cytosol] + Glycyl-L-glutamine [periplasm] + Water [cytosol] -> ADP [cytosol] + Glycyl-L-glutamine [cytosol] + proton [cytosol] + hydrogenphosphate [cytosol]

109. Glycyl-L-glutamate diffusion extracellular to periplasm (GLYGLUtex)
   Glycyl-L-glutamate [extracellular space] <-> Glycyl-L-glutamate [periplasm]

110. Glycyl-L-glutamate transport via ABC system, periplasmatic (GLYGLUabcpp)
   ATP [cytosol] + Glycyl-L-glutamate [periplasm] + Water [cytosol] -> ADP [cytosol] + Glycyl-L-glutamate [cytosol] + proton [cytosol] + hydrogenphosphate [cytosol]

111. Glycylleucine diffusion extracellular to periplasm (GLYLEUtex)
   Glycylleucine [extracellular space] <-> Glycylleucine [periplasm]

112. Transport of Glycylleucine by the Apical Pept1 Amino Acid Transporters, periplasmatic (GLYLEUPEPT1tcpp)
   Glycylleucine [periplasm] + proton [periplasm] -> Glycylleucine [cytosol] + proton [cytosol]

113. Glycyl-L-methionine diffusion extracellular to periplasm (GLYMETtex)
   Glycyl-L-methionine [extracellular space] <-> Glycyl-L-methionine [periplasm]

114. Glycyl-L-methionine transport via ABC system, periplasmatic (GLYMETabcpp)
   ATP [cytosol] + Glycyl-L-methionine [periplasm] + Water [cytosol] -> ADP [cytosol] + Glycyl-L-methionine [cytosol] + proton [cytosol] + hydrogenphosphate [cytosol]

115. Glycylphenylalanine diffusion extracellular to periplasm (GLYPHEtex)
   Glycylphenylalanine [extracellular space] <-> Glycylphenylalanine [periplasm]

116. Glycyl-L-phenylalanine transport via ABC system, periplasmatic (GLYPHEabcpp)
   ATP [cytosol] + Glycylphenylalanine [periplasm] + Water [cytosol] -> ADP [cytosol] + Glycylphenylalanine [cytosol] + proton [cytosol] + hydrogenphosphate [cytosol]

117. Glycylproline diffusion extracellular to periplasm (GLYPROtex)
   Glycylproline [extracellular space] <-> Glycylproline [periplasm]

118. Glycyl-L-proline transport via ABC system, periplasmatic (GLYPROabcpp)
   ATP [cytosol] + Glycylproline [periplasm] + Water [cytosol] -> ADP [cytosol] + Glycylproline [cytosol] + proton [cytosol] + hydrogenphosphate [cytosol]

119. Glycyl-L-tyrosine diffusion extracellular to periplasm (GLYTYRtex)
   Glycyl-L-tyrosine [extracellular space] <-> Glycyl-L-tyrosine [periplasm]

120. Glycyl-L-tyrosine transport via ABC system, periplasmatic (GLYTYRabcpp)
   ATP [cytosol] + Glycyl-L-tyrosine [periplasm] + Water [cytosol] -> ADP [cytosol] + Glycyl-L-tyrosine [cytosol] + proton [cytosol] + hydrogenphosphate [cytosol]

121. Glycine diffusion extracellular to periplasm (GLYtex)
   Glycine [extracellular space] <-> Glycine [periplasm]

122. Glycine Reversible Transport via Proton Symport, periplasmatic (GLYt2rpp)
   Glycine [periplasm] + proton [periplasm] <-> Glycine [cytosol] + proton [cytosol]

123. Water diffusion extracellular to periplasm (H2Otex)
   Water [extracellular space] <-> Water [periplasm]